Organism: Citrobacter koseri ATCC BAA-895
Category: Metabolite Pathway / Metabolic
Propagated by homology from SMP0000847

## Description
Glycolic acid is introduced into the cytoplasm through either a glycolate / lactate:H+ symporter or a acetate / glycolate transporter. Once inside, glycolic acid reacts with an oxidized electron-transfer flavoprotein through a glycolate oxidase resulting in a reduced acceptor and glyoxylic acid. Glyoxylic acid can also be obtained from the introduction of glyoxylic acid. It can also be obtained from the metabolism of (S)-allantoin. S-allantoin is introduced into the cytoplasm through a purine and pyrimidine transporter(allantoin specific). Once inside, the compound reacts with water through a allantoinase resulting in hydrogen ion and allantoic acid. Allantoic acid then reacts with water and hydrogen ion through a allantoate amidohydrolase resulting in a carbon dioxide, ammonium and S-ureidoglycine. The latter compound reacts with water through a S-ureidoglycine aminohydrolase resulting in ammonium and S-ureidoglycolic acid which in turn reacts with a Ureidoglycolate lyase resulting in urea and glyoxylic acid. Glyoxylic acid can either be metabolized into L-malic acid by a reaction with acetyl-CoA and Water through a malate synthase G which also releases hydrogen ion and Coenzyme A. L-malic acid is then incorporated into the TCA cycle. Glyoxylic acid can also be metabolized by glyoxylate carboligase, releasing a carbon dioxide and tartronate semialdehyde. The latter compound is then reduced by an NADH driven tartronate semialdehyde reductase 2 resulting in glyceric acid. Glyceric acid is phosphorylated by a glycerate kinase 2 resulting in a 3-phosphoglyceric acid. This compound is then integrated into various other pathways: cysteine biosynthesis, serine biosynthesis and glycolysis and pyruvate dehydrogenase.

Pathway: Glycolate and Glyoxylate Degradation (SMP0402644)